Model Exported from COBRA Toolbox (emilpaulitz/PCM): THF biosynthesis
Organism: an organism or community that the file does not name
6 reactions and 6 genes.

1. Tr_THF
   5,6,7,8-Tetrahydrofolate [cytosol] + THF biosynthesis ex-/import constraint [chloroplast] <=> 5,6,7,8-Tetrahydrofolate [chloroplast]
   Note: 10.1111/j.1399-3054.2006.00587.x

2. Folylpolyglutamate synthase, second glutamate, EC 6.3.2.17
   Adenosine 5-triphosphate + Glutamate + 2 H+, proton + 5,6,7,8-Tetrahydrofolate <=> Adenosine 5-diphosphate + Orthophosphate + THF-L-glutamate; Tetrahydropteroyldiglutamate;  (chloroplast)
   Genes: ATJea_5G14850

3. Folylpolyglutamate synthase, third glutamate, EC 6.3.2.17
   Adenosine 5-triphosphate + Glutamate + THF-L-glutamate; Tetrahydropteroyldiglutamate; <=> Adenosine 5-diphosphate + Orthophosphate + Tetrahydropteroyltri-L-glutamate  (chloroplast)
   Genes: ATJea_5G14850

4. chorismate:L-glutamine aminotransferase; 2.6.1.85
   Glutamine + H+, proton + Chorismate => Glutamate + 4-Amino-4-deoxychorismate  (chloroplast)
   Genes: ATJea_2G28100

5. 4-amino-4-deoxychorismate pyruvate-lyase; 4.1.3.38
   4-Amino-4-deoxychorismate => Pyruvate + H+, proton + 4-Aminobenzoate; p-ABA  (chloroplast)
   Genes: (ATJea_2G28830 and ATJea_5G56620 and At3g55870) or (ATJea_2G28830 and ATJea_5G56620 and At5g05730)

6. p-ABA transporter, precursor for THF production
   4-Aminobenzoate; p-ABA [chloroplast] => 4-Aminobenzoate; p-ABA [cytosol] + THF biosynthesis ex-/import constraint [chloroplast]
   Note: 10.1111/j.1399-3054.2006.00587.x